Histidine metabolism in an organism or community that the file does not name
Subsystem of FNED7-bin-9 (celawson87/reverseEcology), a genome-scale metabolic model of an organism or community that the file does not name. It holds 14 reactions and 15 genes.
The model file names no subsystems; reactions are grouped by the subsystem or pathway that their identifiers have in BiGG, VMH, KEGG or MetaCyc, so a group may be only a fragment of its pathway.

reaction | equation | compartment | EC | gene rule | PMID
5-Amino-2-oxopentanoate:2-oxoglutarate aminotransferase | 2-Oxoglutarate + L-histidinol-phosphate ⇌ L-Glutamate + imidazole acetol-phosphate | cytosol | 2.6.1.9 | FNED7-bin-9_CDS_2153 | -
N-Formimino-L-glutamate formiminohydrolase | L-Glutamate + Formamide → H2O + N-Formimino-L-glutamate | cytosol | 3.5.3.8 | FNED7-bin-9_CDS_1879 | -
5-Formiminotetrahydrofolate:L-glutamate N-formiminotransferase | L-Glutamate + 5-Formiminotetrahydrofolate ⇌ Tetrahydrofolate + N-Formimino-L-glutamate | cytosol | 2.1.2.5 | FNED7-bin-9_CDS_1533 | -
1 5 phospho D ribosyl ATP diphosphate phospho alpha D ribosyl transferase | ATP + PRPP → PPi + H+ + Phosphoribosyl-ATP | cytosol | 2.4.2.17 | FNED7-bin-9_CDS_1537 | -
Phosphoribosyl-ATP pyrophosphohydrolase | H2O + Phosphoribosyl-ATP → PPi + 2 H+ + Phosphoribosyl-AMP | cytosol | 3.6.1.31 | FNED7-bin-9_CDS_1536 and FNED7-bin-9_CDS_2158 | -
1-(5-phospho-D-ribosyl)-AMP 1,6-hydrolase | H2O + Phosphoribosyl-AMP ⇌ phosphoribosylformiminoaicar-phosphate | cytosol | 3.5.4.19 | FNED7-bin-9_CDS_1536 and FNED7-bin-9_CDS_2158 | -
N 5 Phospho D ribosylformimino 5 amino 1 5 phospho D ribosyl 4 imidazolecarboxamide ketol isomerase | H+ + phosphoribosylformiminoaicar-phosphate ⇌ phosphoribulosylformimino-AICAR-phosphate | cytosol | 5.3.1.16 | FNED7-bin-9_CDS_2156 | -
Imidazole-glycerol-3-phosphate synthase | L-Glutamine + phosphoribulosylformimino-AICAR-phosphate → L-Glutamate + 2 H+ + D-erythro-imidazol-glycerol-phosphate + AICAR | cytosol | 2.4.2.-, 4.1.3.-, 4.3.2.10 | FNED7-bin-9_CDS_2155 and FNED7-bin-9_CDS_2157 | -
D-erythro-1-(Imidazol-4-yl)glycerol 3-phosphate hydro-lyase | D-erythro-imidazol-glycerol-phosphate → H2O + imidazole acetol-phosphate | cytosol | 4.2.1.19 | FNED7-bin-9_CDS_2154 | -
L-Histidinol-phosphate phosphohydrolase | H2O + L-histidinol-phosphate → Phosphate + L-Histidinol | cytosol | 3.1.3.15 | FNED7-bin-9_CDS_2583 | -
L-Histidinol:NAD+ oxidoreductase | NAD + L-Histidinol ⇌ NADH + H+ + L-Histidinal | cytosol | 1.1.1.23 | FNED7-bin-9_CDS_2152 or FNED7-bin-9_CDS_2152 | -
L-Histidinal:NAD+ oxidoreductase | H2O + NAD + L-Histidinal → NADH + 2 H+ + L-Histidine | cytosol | 1.1.1.23 | FNED7-bin-9_CDS_2152 or FNED7-bin-9_CDS_2152 | -
L histidine carboxy lyase histamine forming | H+ + L-Histidine ⇌ CO2 + Histamine | cytosol | 4.1.1.22, 4.1.1.28 | FNED7-bin-9_CDS_2649 | -
Imidazole acetaldehyde:NAD+ oxidoreductase | H2O + NAD + Imidazole acetaldehyde → NADH + 2 H+ + 4-Imidazoleacetate | cytosol | 1.2.1.3 | FNED7-bin-9_CDS_1929 or FNED7-bin-9_CDS_1820 | -

Genes: FNED7-bin-9_CDS_2153, FNED7-bin-9_CDS_1537, FNED7-bin-9_CDS_2583, FNED7-bin-9_CDS_2152, FNED7-bin-9_CDS_1536, FNED7-bin-9_CDS_2158, FNED7-bin-9_CDS_2156, FNED7-bin-9_CDS_2155, FNED7-bin-9_CDS_2157, FNED7-bin-9_CDS_1929, FNED7-bin-9_CDS_1820, FNED7-bin-9_CDS_1879, FNED7-bin-9_CDS_2649, FNED7-bin-9_CDS_2154, FNED7-bin-9_CDS_1533